One subsystem of 61171.0 (lanl/friendlyNets), a genome-scale metabolic model of Holdemania filiformis: 8 reactions and 8 genes.
The model file names no subsystems; reactions are grouped by the subsystem or pathway that their identifiers have in BiGG, VMH, KEGG or MetaCyc, so a group may be only a fragment of its pathway.

- NAD + Glycerate ⇌ Tartronate semialdehyde + NADH + H+ in the cytosol. (R)-Glycerate:NAD+ oxidoreductase (EC 1.1.1.60), encoded by WP_270190283.1 or WP_270189941.1.
- NADP + Glycerate ⇌ NADPH + H+ + Tartronate semialdehyde in the cytosol. (R)-Glycerate:NADP+ oxidoreductase (EC 1.1.1.60), encoded by WP_270190283.1 or WP_270189941.1.
- Tartrate → H2O + Oxaloacetate in the cytosol. (R,R)-tartrate hydro-lyase (oxaloacetate-forming) (EC 4.2.1.32), encoded by WP_270190875.1 or WP_006060099.1.
- Glycolate + NADP ⇌ Glyoxalate + NADPH + H+ in the cytosol. Glycolate:NADP+ oxidoreductase (EC 1.1.1.26, 1.1.1.79), encoded by WP_270191822.1 or WP_270191822.1.
- NAD + Glycolate ⇌ NADH + Glyoxalate + H+ in the cytosol. Glycolate:NAD+ oxidoreductase (EC 1.1.1.26, 1.1.1.29, 1.1.99.14), encoded by WP_270191822.1.
- 4-Hydroxy-2-oxoglutarate ⇌ Pyruvate + Glyoxalate in the cytosol. 4-hydroxy-2-oxoglutarate glyoxylate-lyase (pyruvate-forming) (EC 4.1.3.16, 4.1.3.42), encoded by WP_270191358.1 and WP_270191358.1.
- O2 + Glycolate → H2O2 + Glyoxalate in the cytosol. Glycolate:oxygen 2-oxidoreductase (EC 1.1.3.15), encoded by WP_270191988.1.
- NAD + Formate → NADH + CO2 in the cytosol. Formate:NAD+ oxidoreductase (EC 1.17.1.9, 1.2.1.2), encoded by WP_006059211.1.

Genes: WP_270190283.1, WP_270189941.1, WP_270190875.1, WP_006060099.1, WP_270191822.1, WP_270191988.1, WP_270191358.1, WP_006059211.1

Subsystem: Glyoxylate and dicarboxylate metabolism